Murein Biosynthesis in Azotobacter vinelandii DJ
Subsystem of Azotobacter vinelandii DJ (jmcamza/biotech-strains-gems), a genome-scale metabolic model of Azotobacter vinelandii DJ. It holds 12 reactions and 8 genes.
The model file names no subsystems; reactions are grouped by the subsystem or pathway that their identifiers have in BiGG, VMH, KEGG or MetaCyc, so a group may be only a fragment of its pathway.

- H2O + Two linked disacharide pentapeptide and tripeptide murein units (uncrosslinked, middle of chain) → D-Alanine + Two linked disacharide tetrapeptide and tripeptide murein units (uncrosslinked, middle of chain) in the periplasm. Murein D,D-carboxypeptidase (murein5p3p) (periplasm) (EC 3.4.16.4), encoded by ACZ5DL_RS19655 or dacB.
- 2 Undecaprenyl-diphospho-N-acetylmuramoyl-(N-acetylglucosamine)-L-ala-D-glu-meso-2,6-diaminopimeloyl-D-ala-D-ala [cytosol] → 2 H+ [cytosol] + 2 Undecaprenyl diphosphate [cytosol] + Two linked disacharide pentapeptide murein units (uncrosslinked, middle of chain) [periplasm]. Murein polymerizing transglycosylase, encoded by mrcB or ACZ5DL_RS02325 or (murJ and mrcB) or (murJ and ACZ5DL_RS02325).
- Two linked disacharide pentapeptide murein units (uncrosslinked, middle of chain) → D-Alanine + Two disacharide linked murein units, pentapeptide crosslinked tetrapeptide (A2pm->D-ala) (middle of chain) in the periplasm. Murein crosslinking transpeptidase 1A:(A2pm->D-ala) (periplasm), encoded by mrdA or ACZ5DL_RS17500 or mrcB or ACZ5DL_RS02325.
- H2O + Two disacharide linked murein units, pentapeptide crosslinked tetrapeptide (A2pm->D-ala) (middle of chain) → D-Alanine + Two disacharide linked murein units, tetrapeptide corsslinked tetrapeptide (A2pm->D-ala) (middle of chain) in the periplasm. Murein D,D-carboxypeptidase (murein5px4p) (periplasm) (EC 3.4.16.4), encoded by ACZ5DL_RS19655 or dacB.
- H2O + Two disacharide linked murein units, pentapeptide crosslinked tetrapeptide (A2pm->D-ala) (middle of chain) → D-Alanyl-D-alanine + Two disacharide linked murein units, tripeptide crosslinked tetrapeptide (A2pm->D-ala) (middle of chain) in the periplasm. Murein L,D-carboxypeptidase (murein5px4p) (periplasm) (EC 3.4.17.13), no gene assigned.
- Two linked disacharide pentapeptide murein units (uncrosslinked, middle of chain) → D-Alanyl-D-alanine + Two disacharide linked murein units, pentapeptide corsslinked tripeptide (A2pm->A2pm) (middle of chain) in the periplasm. Murein crosslinking transpeptidase 1B:(A2pm->A2pm) (periplasm), encoded by mrcB or ACZ5DL_RS02325.
- H2O + Two disacharide linked murein units, pentapeptide corsslinked tripeptide (A2pm->A2pm) (middle of chain) → D-Alanyl-D-alanine + Two disacharide linked murein units, tripeptide crosslinked tripeptide (A2pm->A2pm) (middle of chain) in the periplasm. Murein L,D-carboxypeptidase (murein5px3p) (periplasm) (EC 3.4.17.13), no gene assigned.
- H2O + Two linked disacharide pentapeptide murein units (uncrosslinked, middle of chain) → D-Alanine + Two linked disacharide pentapeptide and tetrapeptide murein units (uncrosslinked, middle of chain) in the periplasm. Murein D,D-carboxypeptidase (murein5p5p) (periplasm) (EC 3.4.16.4), encoded by ACZ5DL_RS19655 or dacB.
- H2O + Two linked disacharide pentapeptide and tetrapeptide murein units (uncrosslinked, middle of chain) → D-Alanine + Two linked disacharide tetrapeptide murein units (uncrosslinked, middle of chain) in the periplasm. Murein D,D-carboxypeptidase (murein5p4p) (periplasm) (EC 3.4.16.4), encoded by ACZ5DL_RS19655 or dacB.
- Undecaprenyl-diphospho-N-acetylmuramoyl-(N-acetylglucosamine)-L-ala-D-glu-meso-2,6-diaminopimeloyl-D-ala-D-ala [cytosol] + Two linked disacharide pentapeptide murein units (uncrosslinked, middle of chain) [periplasm] → H+ [cytosol] + Undecaprenyl diphosphate [cytosol] + Three linked disacharide pentapeptide murein units (uncrosslinked, middle of chain) [periplasm]. Murein polymerizing transglycosylase 2 (three linked units), encoded by WP_012698983.1 or mrcB or ACZ5DL_RS02325 or (murJ and mrcB) or (murJ and ACZ5DL_RS02325).
- Three linked disacharide pentapeptide murein units (uncrosslinked, middle of chain) → 2 D-Alanine + Three disacharide linked murein units (pentapeptide crosslinked tetrapeptide (A2pm->D-ala) tetrapeptide corsslinked tetrapeptide (A2pm->D-ala)) (middle of chain) in the periplasm. Murein crosslinking transpeptidase 1A:(A2pm->D-ala) (periplasm), encoded by mrdA or ACZ5DL_RS17500 or mrcB or ACZ5DL_RS02325.
- H2O + Three disacharide linked murein units (pentapeptide crosslinked tetrapeptide (A2pm->D-ala) tetrapeptide corsslinked tetrapeptide (A2pm->D-ala)) (middle of chain) → D-Alanine + Three disacharide linked murein units (tetrapeptide crosslinked tetrapeptide (A2pm->D-ala) & tetrapeptide corsslinked tetrapeptide (A2pm->D-ala)) (middle of chain) in the periplasm. Murein D,D-carboxypeptidase (murein5px4px4p) (periplasm) (EC 3.4.16.4), encoded by ACZ5DL_RS19655 or dacB.